Phosphatidylethanolamine Biosynthesis PE(16:1(9Z)/18:2(9Z,12Z)) (SMP0082347, PW083365)

Organism: Bos taurus
Category: Metabolite Pathway / Metabolic
Propagated by homology from SMP0015179

Description
Phosphatidylethanolamines (PE) are a class of phospholipids that incorporate a phosphoric acid headgroup into a diacylglycerol backbone. They are the second most abundant phospholipid in eukaryotic cell membranes, and contrary to phosphatidylcholine, it is concentrated with phosphatidylserine in the cell membrane's inner leaflet. In the visualization, all enzymes that are dark green in colour are membrane-localized. The first pathway synthesizes phosphatidylethanolamine from ethanolamine via the Kennedy pathway. First, the cytosol-localized enzyme choline/ethanolamine kinase catalyzes the conversion of choline into phosphocholine. Second, choline-phosphate cytidylyltransferase, localized to the endoplasmic reticulum membrane, catalyzes the conversion of phosphocholine to CDP-choline. Last, choline/ethanolaminephosphotransferase catalyzes phosphatidylcholine biosynthesis from CDP-choline. It requires either magnesium or manganese ions as cofactors. Phosphatidylethanolamine is also synthesized from phosphatidylserine at the mitochondrial inner membrane by phosphatidylserine decarboxylase. Phosphatidylserine, itself, is synthesized using a base-exchange reaction with phosphatidylcholine. This reaction is catalyzed by phosphatidylserine synthase which is located in the endoplasmic reticulum membrane.

Reactions and transport
1. PC(16:1(9Z)/18:2(9Z,12Z)) + L-Serine => PS(16:1(9Z)/18:2(9Z,12Z)) + Choline; catalysed by Phosphatidylserine synthase 1 (PTDSS1); EC 2.7.8.-
2. Transport: PS(16:1(9Z)/18:2(9Z,12Z)) [Endoplasmic Reticulum Membrane] => PS(16:1(9Z)/18:2(9Z,12Z)) [Mitochondrial Inner Membrane]
3. PS(16:1(9Z)/18:2(9Z,12Z)) => Carbon dioxide + PE(16:1(9Z)/18:2(9Z,12Z)); catalysed by Phosphatidylserine decarboxylase proenzyme, mitochondrial (PISD)
4. Transport: PE(16:1(9Z)/18:2(9Z,12Z)) [Endoplasmic Reticulum Membrane] => PE(16:1(9Z)/18:2(9Z,12Z)) [Mitochondrial Inner Membrane]
5. Ethanolamine + Adenosine triphosphate => Adenosine diphosphate + Hydrogen Ion + O-Phosphoethanolamine; catalysed by Choline kinase alpha (CHKA); EC 2.7.1.82
6. Cytidine triphosphate + O-Phosphoethanolamine => CDP-Ethanolamine + Pyrophosphate; catalysed by Ethanolamine-phosphate cytidylyltransferase (PCYT2); EC 2.7.7.14
7. CDP-Ethanolamine + DG(16:1(9Z)/18:2(9Z,12Z)/0:0) => Cytidine monophosphate + PE(16:1(9Z)/18:2(9Z,12Z)); catalysed by Ethanolaminephosphotransferase 1 (SELENOI)

Linked pathways
Phosphatidylcholine Biosynthesis via PC(16:1(9Z)/18:2(9Z,12Z))

Proteins
Phosphatidylserine decarboxylase proenzyme, mitochondrial (PISD, Q58DH2); Ethanolamine-phosphate cytidylyltransferase (PCYT2, Q5EA75); Choline kinase alpha (CHKA, F1MI39); Phosphatidylserine synthase 1 (PTDSS1, Q2KHY9); Ethanolaminephosphotransferase 1 (SELENOI, Q17QM4)

Metabolites
Adenosine diphosphate; Adenosine triphosphate; CDP-Ethanolamine; Carbon dioxide; Choline; Cytidine monophosphate; Cytidine triphosphate; DG(16:1(9Z)/18:2(9Z,12Z)/0:0); Ethanolamine; Hydrogen Ion; L-Serine; O-Phosphoethanolamine; PC(16:1(9Z)/18:2(9Z,12Z)); PE(16:1(9Z)/18:2(9Z,12Z)); PS(16:1(9Z)/18:2(9Z,12Z)); Pyrophosphate

References
PMID 19393038, PMID 16305752, PMID 6859873